A KEGG organism pathway
Organism: Haloarcula sp. CBA1115 (Prokaryotes > Archaea > Methanobacteriota > Haloarcula)
The steps and any description are KEGG's general ones. This genome's genes are matched to them by orthology.

Reaction sequence 1 (genes listed for only part of it)
1) L-Glutamate => 4-Aminobutanoate. Reaction R00261. No gene is listed for this step.
2) 4-Aminobutanoate <=> Succinate semialdehyde. 4-Aminobutanoate + 2-Oxoglutarate <=> Succinate semialdehyde + L-Glutamate (R01648, EC 2.6.1.19). Catalysed by 4-aminobutyrate aminotransferase: SG26_14000.
3) Succinate semialdehyde => Succinate. Succinate semialdehyde + NAD+ + H2O <=> Succinate + NADH + H+ (R00713, EC 1.2.1.16). Catalysed by succinate-semialdehyde dehydrogenase / glutarate-semialdehyde dehydrogenase: SG26_00710. Alternatively: Succinate semialdehyde + NADP+ + H2O <=> Succinate + NADPH + H+ (R00714, EC 1.2.1.16, 1.2.1.79). Catalysed by succinate-semialdehyde dehydrogenase / glutarate-semialdehyde dehydrogenase: SG26_00710.

Reaction sequence 2 (genes listed for only part of it)
1) Acetyl-CoA <=> Acetoacetyl-CoA. 2 Acetyl-CoA <=> CoA + Acetoacetyl-CoA (R00238, EC 2.3.1.9). Catalysed by acetyl-CoA C-acetyltransferase: SG26_11445, SG26_15650, SG26_15795, SG26_00575, SG26_00430.
2) Acetoacetyl-CoA + Acetyl-CoA => (S)-3-Hydroxy-3-methylglutaryl-CoA. (S)-3-Hydroxy-3-methylglutaryl-CoA + CoA <=> Acetyl-CoA + H2O + Acetoacetyl-CoA (R01978, EC 2.3.3.10). Catalysed by hydroxymethylglutaryl-CoA synthase: SG26_03930, SG26_00580.
3) (S)-3-Hydroxy-3-methylglutaryl-CoA => Acetoacetate + Acetyl-CoA. Reaction R01360. No gene is listed for this step.
4) Acetoacetate <=> (R)-3-Hydroxybutanoate. (R)-3-Hydroxybutanoate + NAD+ <=> Acetoacetate + NADH + H+ (R01361, EC 1.1.1.30). Catalysed by 3-hydroxybutyrate dehydrogenase: SG26_14535.
5) From the product of step 3: Acetoacetate => Acetone. Reaction R01366. No gene is listed for this step.

Further reactions
* Propan-2-ol <=> Acetone. Propan-2-ol + NAD+ <=> Acetone + NADH + H+ (R10703, EC 1.1.1.-). Catalysed by NAD+-dependent secondary alcohol dehydrogenase Adh1: SG26_02390.
* Succinate <=> Fumarate. Quinone + Succinate <=> Hydroquinone + Fumarate (R02164, EC 1.3.5.1). Catalysed by succinate dehydrogenase flavoprotein subunit: SG26_12305, SG26_16445; succinate dehydrogenase iron-sulfur subunit: SG26_16420; succinate dehydrogenase cytochrome b subunit: SG26_16410; succinate dehydrogenase membrane anchor subunit: SG26_16415.
* Pyruvate => (S)-2-Acetolactate. (S)-2-Acetolactate + CO2 <=> 2 Pyruvate (R00226, EC 2.2.1.6). Catalysed by acetolactate synthase I/II/III large subunit: SG26_00745, SG26_13150, SG26_12265; acetolactate synthase I/III small subunit: SG26_13155.
* Pyruvate => Acetyl-CoA. 2 Reduced ferredoxin + Acetyl-CoA + CO2 + 2 H+ <=> 2 Oxidized ferredoxin + Pyruvate + CoA (R01196, EC 1.2.7.1, 1.2.7.11). Catalysed by pyruvate ferredoxin oxidoreductase alpha subunit: SG26_01845; pyruvate ferredoxin oxidoreductase beta subunit: SG26_01850; 2-oxoglutarate/2-oxoacid ferredoxin oxidoreductase subunit alpha: SG26_14830; 2-oxoglutarate/2-oxoacid ferredoxin oxidoreductase subunit beta: SG26_14835.
* Crotonoyl-CoA <=> (S)-3-Hydroxybutanoyl-CoA. (S)-3-Hydroxybutanoyl-CoA <=> Crotonoyl-CoA + H2O (R03026, EC 4.2.1.150). Catalysed by short-chain-enoyl-CoA hydratase: SG26_00595.
* (S)-3-Hydroxybutanoyl-CoA <=> Acetoacetyl-CoA. (S)-3-Hydroxybutanoyl-CoA + NADP+ <=> Acetoacetyl-CoA + NADPH + H+ (R01976, EC 1.1.1.157). Catalysed by 3-hydroxybutyryl-CoA dehydrogenase: SG26_15095, SG26_12855, SG26_00590.
* (R)-3-Hydroxybutanoyl-CoA <=> Crotonoyl-CoA. (R)-3-Hydroxybutanoyl-CoA <=> Crotonoyl-CoA + H2O (R03027, EC 4.2.1.55). Catalysed by 3-hydroxybutyryl-CoA dehydratase: SG26_08695.
* (R)-3-Hydroxybutanoyl-CoA <=> Poly-beta-hydroxybutyrate. n (R)-3-Hydroxybutanoyl-CoA <=> Poly-beta-hydroxybutyrate + n CoA (R04254, EC 2.3.1.304). Catalysed by poly[(R)-3-hydroxyalkanoate] polymerase subunit PhaC: SG26_08715; poly[(R)-3-hydroxyalkanoate] polymerase subunit PhaE: SG26_08710.

Compounds on the reference map, across all species
Pyruvate; Acetyl-CoA; L-Glutamate; 2-Oxoglutarate; Succinate; Succinyl-CoA; Fumarate; Methanol; Butanoyl-CoA; Acetoacetate; Acetone; Succinate semialdehyde; Butanoic acid; Acetoacetyl-CoA; 4-Aminobutanoate; (S)-3-Hydroxy-3-methylglutaryl-CoA; (R)-Malate; Diacetyl; (R)-Acetoin; Crotonoyl-CoA; 4-Hydroxybutanoic acid; (R)-3-Hydroxybutanoate; (S)-3-Hydroxybutanoyl-CoA; Maleic acid; Butanal; (S)-Acetoin; Propan-2-ol; Vinylacetyl-CoA; Glutaconyl-1-CoA; Butanoylphosphate; 2-Hydroxyglutarate; (R,R)-Butane-2,3-diol; (S,S)-Butane-2,3-diol; 2-Hydroxyglutaryl-CoA; (R)-3-Hydroxybutanoyl-CoA; (R)-3-((R)-3-Hydroxybutanoyloxy)butanoate; (S)-2-Acetolactate; 1-Butanol; Poly-beta-hydroxybutyrate; 3-Butynoate; 3-Butyn-1-al; 3-Butyn-1-ol; 4-Hydroxybutyryl-CoA; Methyl acetate; meso-2,3-Butanediol; Propane; Butane

Name of this pathway: Butanoate metabolism - Haloarcula sp. CBA1115
KEGG pathway hab00650
Class: Metabolism > Carbohydrate metabolism

Related pathways
* Glycolysis / Gluconeogenesis; Citrate cycle (TCA cycle); Alanine, aspartate and glutamate metabolism; Arginine and proline metabolism; Pyruvate metabolism; Vitamin B6 metabolism
